EMBL GEMs Brevundimonas subvibrioides ATCC 15264: Glutamate metabolism
Organism: Brevundimonas subvibrioides ATCC 15264
4 reactions and 5 genes.
The model file names no subsystems; reactions are grouped by the subsystem or pathway that their identifiers have in BiGG, VMH, KEGG or MetaCyc, so a group may be only a fragment of its pathway.

1. Glutamine synthetase, EC 6.3.1.2
   ATP + L-Glutamate + Ammonium → ADP + L-Glutamine + H+ + Phosphate  (cytosol)
   Genes: WP_013269958.1

2. Glutaminase, EC 6.3.5.5
   L-Glutamine + H2O → L-Glutamate + Ammonium  (cytosol)
   Genes: WP_013268067.1

3. Glutamate dehydrogenase  NAD, EC 1.4.1.4
   L-Glutamate + H2O + NAD+ → 2-Oxoglutarate + H+ + NADH + Ammonium  (cytosol)
   Genes: WP_013267767.1

4. Glutamate synthase (NADPH), EC 1.4.1.13
   2-Oxoglutarate + L-Glutamine + H+ + NADPH → 2 L-Glutamate + NADP+  (cytosol)
   Genes: WP_013270506.1 and WP_013270507.1

Genes: WP_013269958.1, WP_013267767.1, WP_013268067.1, WP_013270506.1, WP_013270507.1